A KEGG organism pathway
Organism: Tissierella sp. Yu-01 (Prokaryotes > Bacteria > other Bacillota > Tissierella)
Projected from a reference pathway through KEGG orthologs, so not all of it need apply to this organism.

[Reactions]
- Catechol => 2-Hydroxymuconate semialdehyde. Catechol + Oxygen <=> 2-Hydroxymuconate semialdehyde (R00816, EC 1.13.11.2). Catalysed by catechol 2,3-dioxygenase: P3962_11920.
- 4-Hydroxy-2-oxopentanoate => Pyruvate + Acetaldehyde. Acetaldehyde + Pyruvate <=> 4-Hydroxy-2-oxopentanoate (R00750, EC 4.1.3.39). Catalysed by 4-hydroxy 2-oxovalerate aldolase: P3962_09215, dmpG (P3962_13175).
- Acetaldehyde => Acetyl-CoA. Acetaldehyde + CoA + NAD+ <=> Acetyl-CoA + NADH + H+ (R00228, EC 1.2.1.10). Catalysed by acetaldehyde dehydrogenase: P3962_13170.
- 4-Methylcatechol => 2-Hydroxy-5-methyl-cis,cis-muconic semialdehyde. 4-Methylcatechol + Oxygen <=> 2-Hydroxy-5-methyl-cis,cis-muconic semialdehyde (R05295, EC 1.13.11.2). Catalysed by catechol 2,3-dioxygenase: P3962_11920.
- 2,3-Dihydroxytoluene => 2-Hydroxy-6-keto-2,4-heptadienoate. 2,3-Dihydroxytoluene + Oxygen <=> 2-Hydroxy-6-keto-2,4-heptadienoate (R04089, EC 1.13.11.2). Catalysed by catechol 2,3-dioxygenase: P3962_11920.
- Phenol => 4-Hydroxybenzoate. 4-Hydroxybenzoate <=> Phenol + CO2 (R01238, EC 4.1.1.61). Catalysed by flavin prenyltransferase: P3962_08870.
- 3-Vinylcatechol => 2-Hydroxy-6-oxoocta-2,4,7-trienoate. 3-Vinylcatechol + Oxygen <=> 2-Hydroxy-6-oxoocta-2,4,7-trienoate (R05404, EC 1.13.11.2). Catalysed by catechol 2,3-dioxygenase: P3962_11920.
- 1-Hydroxymethylnaphthalene => 1-Naphthaldehyde. 1-Hydroxymethylnaphthalene + NAD+ <=> 1-Naphthaldehyde + NADH + H+ (R06917, EC 1.1.1.1). Catalysed by S-(hydroxymethyl)glutathione dehydrogenase / alcohol dehydrogenase: P3962_13625.
- (2-Naphthyl)methanol => 2-Naphthaldehyde. (2-Naphthyl)methanol + NAD+ <=> 2-Naphthaldehyde + NADH + H+ (R06927, EC 1.1.1.1). Catalysed by S-(hydroxymethyl)glutathione dehydrogenase / alcohol dehydrogenase: P3962_13625.

The pathway described above: Degradation of aromatic compounds - Tissierella sp. Yu-01
KEGG pathway tis01220
Class: Pathway map
